Biotin metabolism in Eubacterium ramulus ATCC 29099
Subsystem of AGORA 1.03 Eubacterium ramulus ATCC 29099, a genome-scale metabolic model of Eubacterium ramulus ATCC 29099. It holds 3 reactions and 6 genes.

1. biotin-[acetyl-CoA-carboxylase] ligase, irreversible (BACCLi)
   Biotinyl-5-AMP + Diphosphate → ATP + Biotin + H+  (cytosol)
   Genes: g.208433.CDS.2964

2. biotin-carboxyl-carrier-protein:carbon-dioxide ligase (ADP-forming) (BTNCLi)
   Holocarboxylase (biotin covalent bound to Lys residue of apoC) + ATP + Bicarbonate → ADP + Carboxybiotin-carboxyl-carrier protein + H+ + phosphate  (cytosol)
   Genes: (g.208433.CDS.1857 or g.208433.CDS.841) and (g.208433.CDS.516 or g.208433.CDS.1802) and g.208433.CDS.2964 and g.208433.CDS.2964

3. Biotin synthase (BTS4), EC 2.8.1.6
   S-Adenosyl-L-methionine + Dethiobiotin + Sulfur → Biotin + 5-Deoxyadenosine + H+ + L-methionine  (cytosol)
   Genes: g.208433.CDS.2208